Sphingolipid metabolism in Brachyspira pilosicoli P43 6 78
Subsystem of AGORA2 Brachyspira pilosicoli P43 6 78, a genome-scale metabolic model of Brachyspira pilosicoli P43 6 78, version 2.01. It holds 5 reactions and 2 genes.

1. N-Acetyl-D-galactosaminyl-(N-acetylneuraminyl)-D-galactosyl-D-glucosylceramide Hydrolase (AGAGGCERH)
   N-Acetyl-D-galactosaminyl-1,4-beta-N-acetylneuraminyl-2,3-alpha-D- galactosyl-1,4-beta-D-glucosylceramide + Water <-> N-acetylneuraminate + GA2  (cytosol)
   Genes: BPP43_RS06600

2. (N-Acetylneuraminyl)-D-galactosyl-D-glucosylceramide hydrolase (DGALGCH)
   beta-D-Galactosyl-1,4-beta-D-glucosylceramide + N-acetylneuraminate <-> alpha-N-acetylneuraminosyl-(2->3)-beta-D-galactosyl-(1->4)-beta-D-glucosylceramide(1-) + Water  (cytosol)
   Genes: BPP43_RS06600

3. beta-D-Galactosyl-1,4-beta-D-glucosylceramide galactohydrolase (BGBGCGH)
   beta-D-Galactosyl-1,4-beta-D-glucosylceramide + Water <-> D-Galactose + D-glucosyl-N-acylsphingosine  (cytosol)
   Genes: BPP43_RS01835

4. beta-D-Galactosyl-1,4-beta-D-glucosylceramide galactohydrolase (BGSLGCGH)
   beta-D-Galactosyl-1,4-beta-D-glucosylceramide + Water <-> beta D-Galactose + D-glucosyl-N-acylsphingosine  (cytosol)
   Genes: BPP43_RS01835

5. Sialidase, Cytosol (Neu2) (NEU21)
   N-acetylneuraminosyl-D-galactosyl-N-acetyl-D-galactosaminyl-(N-acetylneuraminosyl)-D-galactosyl-D-glucosylceramide dianion + Water -> N-acetylneuraminate + ganglioside GM1  (cytosol)
   Genes: BPP43_RS06600

Genes: BPP43_RS06600, BPP43_RS01835